Glycine and Serine Metabolism in an organism or community that the file does not name
Subsystem of SRR9274663.asm1 (Gibbons-Lab/2021_microbiome_course_data), a genome-scale metabolic model of an organism or community that the file does not name. It holds 14 reactions and 18 genes.
The model file names no subsystems; reactions are grouped by the subsystem or pathway that their identifiers have in BiGG, VMH, KEGG or MetaCyc, so a group may be only a fragment of its pathway.

1. (S)-alpha-hydroxyglutarate dehydrogenase (AHGDx), EC 1.1.1.272, 1.1.1.399
   (S)-2-Hydroxyglutarate + NAD+ <-> 2-Oxoglutarate + H+ + NADH  (cytosol)
   Genes: k141_41_158

2. D-serine dehydrogenase (DSERDHr)
   NADP+ + D-Serine <-> 2-Aminomalonate semialdehyde + H+ + NADPH  (cytosol)
   Genes: k141_41_88

3. L-serine dehydrogenase (LSERDHr), EC 1.1.1.276
   NADP+ + L-Serine <-> 2-Aminomalonate semialdehyde + H+ + NADPH  (cytosol)
   Genes: k141_41_88

4. Glycerate kinase (GLYCK2), EC 2.7.1.165, 2.7.1.31
   ATP + (R)-Glycerate -> D-Glycerate 2-phosphate + ADP + H+  (cytosol)
   Genes: k141_41_106 or k141_61_8

5. Homoserine dehydrogenase  NADH   irreversible (HSDxi), EC 1.1.1.3
   L-Aspartate 4-semialdehyde + H+ + NADH -> L-Homoserine + NAD+  (cytosol)
   Genes: k141_31_28

6. Phosphoglycerate dehydrogenase (PGCD), EC 1.1.1.95
   3-Phospho-D-glycerate + NAD+ -> 3-Phosphohydroxypyruvate + H+ + NADH  (cytosol)
   Genes: k141_106_139 or k141_141_154 or k141_41_158 or k141_41_96 or (k141_141_154 and k141_41_158)

7. Phosphoserine transaminase (PSERT), EC 2.6.1.52
   3-Phosphohydroxypyruvate + L-Glutamate -> 2-Oxoglutarate + O-Phospho-L-serine  (cytosol)
   Genes: k141_33_18 or k141_41_95

8. Phosphoserine phosphatase (L-serine) (PSP_L), EC 3.1.3.3
   H2O + O-Phospho-L-serine -> Phosphate + L-Serine  (cytosol)
   Genes: k141_11_99 or (k141_11_99 and k141_5_25)

9. Glycine hydroxymethyltransferase, reversible (GHMT2r), EC 2.1.2.1
   L-Serine + 5,6,7,8-Tetrahydrofolate <-> Glycine + H2O + 5,10-Methylenetetrahydrofolate  (cytosol)
   Genes: k141_63_18

10. Glycine C-acetyltransferase (GLYAT), EC 2.3.1.29, 2.3.1.37
   Acetyl-CoA + Glycine <-> L-2-Amino-3-oxobutanoate + CoA  (cytosol)
   Genes: k141_88_32

11. L-serine deaminase (SERD_L), EC 4.3.1.15, 4.3.1.17, 4.3.1.19
   L-Serine -> Ammonium + Pyruvate  (cytosol)
   Genes: k141_111_11 or k141_15_58

12. Phospho-L-serine phosphatase (periplasmic) (PSP_Lpp), EC 3.1.3.3
   H2O + O-Phospho-L-serine -> Phosphate + L-Serine  (periplasm)
   Genes: k141_5_45

13. D-serine deaminase (SERD_D), EC 4.3.1.18
   D-Serine -> Ammonium + Pyruvate  (cytosol)
   Genes: k141_111_11

14. L-threonine dehydrogenase (THRD), EC 1.1.1.103
   NAD+ + L-Threonine -> L-2-Amino-3-oxobutanoate + H+ + NADH  (cytosol)
   Genes: k141_88_31

Genes: k141_41_158, k141_41_88, k141_63_18, k141_88_32, k141_41_106, k141_61_8, k141_31_28, k141_106_139, k141_141_154, k141_41_96, k141_33_18, k141_41_95, k141_11_99, k141_5_25, k141_5_45, k141_111_11, k141_15_58, k141_88_31